Prostaglandin biosynthesis in Homo sapiens
Subsystem of blankName (saracardoso/Metabolic_Models), a genome-scale metabolic model of Homo sapiens. It holds 61 reactions and 39 genes.

- arachidonate + 2 O2 => prostaglandin G2 in the endoplasmic reticulum. MAR01305 (EC 1.14.99.1), encoded by PTGS2 or PTGS1. PMID 4521806, 4776443. Closed in the default model.
- 2 H+ + prostaglandin G2 => H2O + prostaglandin H2 in the endoplasmic reticulum. MAR01307 (EC 1.14.99.1), encoded by PTGS2 or PTGS1. PMID 4514999. Closed in the default model.
- prostaglandin H2 => prostaglandin I2 in the endoplasmic reticulum. MAR01308 (EC 5.3.99.4), encoded by PTGIS. PMID 15115769. Closed in the default model.
- prostaglandin H2 => thromboxane A2 in the endoplasmic reticulum. MAR01313 (EC 5.3.99.5), encoded by TBXAS1. PMID 7925341, 11465543.
- H2O + thromboxane A2 <=> thromboxane B2 in the endoplasmic reticulum. MAR01315, no gene assigned.
- 6-oxo-prostaglandin F1alpha => H2O + prostaglandin I2 in the endoplasmic reticulum. MAR01310, no gene assigned. PMID 10534257. Closed in the default model.
- 11-dehydro-thromboxane B2 + H+ + NADH <=> NAD+ + thromboxane B2 in the cytosol. NAD Dependent 11-Hydroxythromboxane B2 Dehydrogenase, no gene assigned.
- 6-oxo-prostaglandin E1 + H+ + NADH <=> 6-oxo-prostaglandin F1alpha + NAD+ in the cytosol. MAR01319, no gene assigned.
- 6-oxo-prostaglandin F1alpha => H2O + prostaglandin I2 in the cytosol. MAR01318, no gene assigned. Closed in the default model.
- 6-oxo-prostaglandin F1alpha + 2 H+ + 2 NADH <=> H2O + 2 NAD+ + prostaglandin F1alpha in the cytosol. MAR01320, no gene assigned.
- H2O + prostaglandin A2 => prostaglandin E2 in the cytosol. MAR01321 (EC 4.2.1.-), encoded by RPP14 or SCARF2. PMID 10200320, 234423. Closed in the default model.
- H2O + prostaglandin B2 <=> prostaglandin E2 in the cytosol. MAR01324, no gene assigned. PMID 11447235.
- H2O + prostaglandin-PGE2-glyceryl ester <=> glycerol + H+ + prostaglandin E2 in the cytosol. MAR01341 (EC 3.1.-.-), no gene assigned. PMID 11447235.
- H2O + prostaglandin-PGE2-1-glyceryl ester <=> glycerol + H+ + prostaglandin E2 in the cytosol. MAR01342 (EC 3.1.-.-), no gene assigned. PMID 11447235.
- H2O + prostaglandin-PGE2-3-glyceryl ester <=> glycerol + H+ + prostaglandin E2 in the cytosol. MAR01343 (EC 3.1.-.-), no gene assigned. PMID 11447235.
- prostaglandin A2 => prostaglandin C2 in the cytosol. MAR01322 (EC 5.3.-.-), no gene assigned. PMID 234423. Closed in the default model.
- prostaglandin B2 => prostaglandin C2 in the cytosol. MAR01323 (EC 5.3.3.9), no gene assigned. PMID 234423. Closed in the default model.
- 15-keto-prostaglandin F2alpha + H+ + NADH <=> NAD+ + prostaglandin F2alpha in the cytosol. MAR01328, no gene assigned.
- NAD+ + prostaglandin F2alpha => H+ + NADH + prostaglandin H2 in the cytosol. MAR01325 (EC 1.1.1.188), encoded by AKR1C3.
- prostaglandin H2 => prostaglandin E2 in the cytosol. MAR01312 (EC 5.3.99.3), encoded by PTGES3 or PTGES2 or PTGES. PMID 10922363. Closed in the default model.
- prostaglandin H2 => prostaglandin D2 in the cytosol. MAR01330 (EC 5.3.99.2), encoded by PTGDS or HPGDS. Closed in the default model.
- H+ + NADPH + prostaglandin D2 => NADP+ + prostaglandin F2alpha in the cytosol. MAR01329 (EC 1.1.1.188), encoded by AKR1C3. Closed in the default model.
- NADP+ + prostaglandin F2alpha => H+ + NADPH + prostaglandin H2 in the cytosol. MAR01326 (EC 1.1.1.188), encoded by AKR1C3. PMID 12543809, 7948008. Closed in the default model.
- 12(S)-HHT + H+ + malonic-dialdehyde <=> prostaglandin H2 in the cytosol. MAR01339 (EC 5.3.99.5), encoded by TBXAS1. PMID 6812567, 6440597, 11097184, 6440597.
- NADP+ + prostaglandin F2alpha => H+ + NADPH + prostaglandin E2 in the cytosol. MAR01327 (EC 1.1.1.184, 1.1.1.189), encoded by DHRS4 or CBR1 or CBR3 or AKR1C3. Closed in the default model.
- 15-deoxy-PGD2 + H2O <=> prostaglandin D2 in the cytosol. MAR01334, no gene assigned. PMID 8521498, 11786541.
- 15-dehydro-prostaglandin D2 + H+ + NADPH <=> NADP+ + prostaglandin D2 in the cytosol. MAR01336, no gene assigned.
- 15-deoxy-delta-12,14-PGD2 + H2O <=> prostaglandin D2 in the cytosol. MAR01338, no gene assigned.
- 9-deoxy-delta12-PGD2 + H2O <=> 2 H+ + prostaglandin D2 in the cytosol. MAR01383, no gene assigned. PMID 9755286.
- H2O + prostaglandin J2 <=> prostaglandin D2 in the endoplasmic reticulum. MAR01333, no gene assigned. PMID 9755286, 10200320, 10200320, 11786541, 8521498, 8521498, 11786541.
- delta-12-prostaglandin J2 + H2O => prostaglandin D2 in the endoplasmic reticulum. MAR01335, no gene assigned. PMID 9755286. Closed in the default model.
- 13,14-dihydro-15-keto-PGD2 <=> 15-dehydro-prostaglandin D2 + 2 H+ in the cytosol. MAR01337, no gene assigned.
- 15-oxo-prostaglandin E2-glyceryl ester + H+ + NADPH <=> NADP+ + prostaglandin-PGE2-glyceryl ester in the cytosol. MAR01344 (EC 1.1.1.141), encoded by HPGD.
- H2O + prostaglandin-PGB2-glyceryl ester <=> prostaglandin-PGE2-glyceryl ester in the cytosol. MAR01345, no gene assigned. PMID 11447235.
- 2-arachidonoylglycerol + H2O => arachidonate + glycerol + H+ in the cytosol. MAR01347 (EC 3.5.1.99), encoded by FAAH. PMID 12023533, 11585048. Closed in the default model.
- arachidonate + ethanolamine => anandamide + H2O in the cytosol. MAR01346 (EC 3.5.1.99), encoded by FAAH. PMID 11585048, 12023533, 12060782, 11585048.
- arachidonate + O2- => 12-peroxy-(5Z,8Z,10E,14Z)-eicosatetraenoate + H+ in the cytosol. MAR01364, no gene assigned. PMID 2123555. Closed in the default model.
- 12-peroxy-(5Z,8Z,10E,14Z)-eicosatetraenoate + ascorbate + O2 => 11,15-cyclo-12,14-cycloperoxy-8-hydroperoxy-(5Z,9E)-eicosadienoate + monodehydroascorbate in the cytosol. MAR01365, no gene assigned. PMID 2123555.
- 11,15-cyclo-12,14-cycloperoxy-8-hydroperoxy-(5Z,9E)-eicosadienoate + 4 H+ <=> 11,15-cyclo-8,12,14-trihydroxy-(5Z,9E)-eicosadienoic acid + H2O in the cytosol. MAR01366, no gene assigned. PMID 2123555.
- 2-arachidonoylglycerol + O2 => 12-hydroperoxyeicosatetraenoate-glyceryl-ester in the cytosol. MAR01350 (EC 1.14.99.1), encoded by PTGS2 or PTGS1. PMID 12244105.
- GSH + prostaglandin A2 <=> S-(PGA2)-glutathione in the cytosol. MAR01370 (EC 2.5.1.18), encoded by MGST1 or GSTO2 or GSTP1 or MGST2 or GSTT2 or GSTZ1 or GSTT2B or GSTM1 or GSTM5 or GSTM3 or MGST3 or PTGES or GSTO1 or HPGDS or GSTM4 or GSTA4 or GSTA3 or GSTA5 or GSTK1 or GSTM2 or GSTA1 or GSTA2. PMID 9755286.
- 15-deoxy-delta-12,14-PGJ2 + H2O <=> delta-12-prostaglandin J2 in the cytosol. MAR01374, no gene assigned.
- delta-12-prostaglandin J2 <=> prostaglandin J2 in the cytosol. MAR01373, no gene assigned.
- H2O + prostaglandin J2 => prostaglandin D2 in the cytosol. MAR01332, no gene assigned. PMID 9755286, 10200320, 10200320, 11786541, 8521498, 8521498, 11786541. Closed in the default model.
- GSH + prostaglandin J2 <=> S-(PGJ2)-glutathione in the cytosol. MAR01367 (EC 1.1.1.188, 2.5.1.18), encoded by MGST1 or GSTO2 or GSTP1 or MGST2 or GSTT2 or GSTZ1 or GSTT2B or GSTM1 or GSTM5 or GSTM3 or MGST3 or PTGES or GSTO1 or HPGDS or GSTM4 or GSTA4 or GSTA3 or GSTA5 or AKR1C3 or GSTK1 or GSTM2 or GSTA1 or GSTA2. PMID 9755286, 9755286.
- delta-12-prostaglandin J2 + GSH <=> S-(9-deoxy-delta9,12-PGD2)-glutathione in the cytosol. MAR01379 (EC 2.5.1.18), encoded by MGST1 or GSTO2 or GSTP1 or MGST2 or GSTT2 or GSTZ1 or GSTT2B or GSTM1 or GSTM5 or GSTM3 or MGST3 or PTGES or GSTO1 or HPGDS or GSTM4 or GSTA4 or GSTA3 or GSTA5 or GSTK1 or GSTM2 or GSTA1 or GSTA2. PMID 9755286.
- H+ + NADPH + S-(9-deoxy-delta9,12-PGD2)-glutathione <=> NADP+ + S-(11-OH-9-deoxy-delta9,12-PGD2)-glutathione in the cytosol. MAR01382 (EC 1.1.1.188), encoded by AKR1C3. PMID 9755286.
- 15-deoxy-prostaglandin J2 + H2O => prostaglandin J2 in the cytosol. MAR01375, no gene assigned. PMID 10200320, 8521498, 11786541. Closed in the default model.
- 15-deoxy-prostaglandin J2 + H2O => delta-12-prostaglandin J2 in the cytosol. MAR01376, no gene assigned. PMID 11786541, 8521498, 11786541, 8521498. Closed in the default model.
- 9-deoxy-delta12-PGD2 + GSH <=> S-(9-deoxy-delta12-PGD2)-glutathione in the cytosol. MAR01384 (EC 2.5.1.18), encoded by MGST1 or GSTO2 or GSTP1 or MGST2 or GSTT2 or GSTZ1 or GSTT2B or GSTM1 or GSTM5 or GSTM3 or MGST3 or PTGES or GSTO1 or HPGDS or GSTM4 or GSTA4 or GSTA3 or GSTA5 or GSTK1 or GSTM2 or GSTA1 or GSTA2. PMID 9755286.
- H+ + NADPH + S-(9-deoxy-delta12-PGD2)-glutathione <=> NADP+ + S-(11-hydroxy-9-deoxy-delta12-PGD2)-glutathione in the cytosol. MAR01387 (EC 1.1.1.188), encoded by AKR1C3. PMID 9755286.
- dihomo-gamma-linolenate + O2 => 15-HpETrE in the cytosol. MAR01388 (EC 1.13.11.33), encoded by ALOX15 or ALOX15B.
- 15(S)-HETrE + H2O <=> 15-HpETrE + 2 H+ in the cytosol. MAR01389, no gene assigned. PMID 10617998, 1329675.
- dihomo-gamma-linolenate + 2 O2 => prostaglandin G1 in the cytosol. MAR01390 (EC 1.14.99.1), encoded by PTGS2 or PTGS1. PMID 9115911, 9732298. Closed in the default model.
- dihomo-gamma-linolenate + 2 O2 => prostaglandin G1 in the endoplasmic reticulum. MAR01391 (EC 1.14.99.1), encoded by PTGS2 or PTGS1. PMID 9115911, 9732298.
- 2 H+ + prostaglandin G1 <=> H2O + prostaglandin H1 in the endoplasmic reticulum. MAR01393 (EC 1.14.99.1), encoded by PTGS2 or PTGS1.
- H2O + prostaglandin A1 => prostaglandin E1 in the cytosol. MAR01395 (EC 4.2.1.-), encoded by RPP14 or SCARF2. PMID 234423. Closed in the default model.
- prostaglandin E1 => prostaglandin H1 in the cytosol. MAR01394 (EC 5.3.99.3), encoded by PTGES3 or PTGES2 or PTGES. PMID 9732298, 9115911. Closed in the default model.
- GSH + prostaglandin A1 <=> S-(PGA1)-glutathione in the cytosol. MAR01398 (EC 2.5.1.18), encoded by MGST1 or GSTO2 or GSTP1 or MGST2 or GSTT2 or GSTZ1 or GSTT2B or GSTM1 or GSTM5 or GSTM3 or MGST3 or PTGES or GSTO1 or HPGDS or GSTM4 or GSTA4 or GSTA3 or GSTA5 or GSTK1 or GSTM2 or GSTA1 or GSTA2. PMID 9755286.
- prostaglandin A1 => prostaglandin C1 in the cytosol. MAR01401 (EC 5.3.3.9), no gene assigned. PMID 234423. Closed in the default model.
- prostaglandin B1 => prostaglandin C1 in the cytosol. MAR01402 (EC 5.3.3.9), no gene assigned. PMID 234423. Closed in the default model.

Genes: PTGS2, PTGS1, PTGIS, PTGES3, PTGES2, PTGES, TBXAS1, RPP14, SCARF2, AKR1C3, DHRS4, CBR1, CBR3, PTGDS, HPGDS, HPGD, FAAH, MGST1, GSTO2, GSTP1, MGST2, GSTT2, GSTZ1, GSTT2B, GSTM1, GSTM5, GSTM3, MGST3, GSTO1, GSTM4, GSTA4, GSTA3, GSTA5, GSTK1, GSTM2, GSTA1, GSTA2, ALOX15, ALOX15B